Pathway: Chlorocyclohexane and chlorobenzene degradation - Sphingomonas sp. LK11
KEGG pathway splk00361
Organism: Sphingomonas sp. LK11 (Prokaryotes > Bacteria > Alphaproteobacteria > Sphingomonas)
The steps and any description are KEGG's general ones. This genome's genes are matched to them by orthology.
Class: Metabolism > Xenobiotics biodegradation and metabolism

[Reactions]
* 2,5-Dichloro-carboxymethylenebut-2-en-4-olide => 2,5-Dichloro-4-oxohex-2-enedioate. 2,5-Dichloro-carboxymethylenebut-2-en-4-olide + H2O <=> 2,5-Dichloro-4-oxohex-2-enedioate (R06835, EC 3.1.1.45). Catalysed by carboxymethylenebutenolidase: AV944_02390, AV944_15980, AV944_04495.
* Chloroacetic acid => Glycolate. Chloroacetic acid + H2O <=> Glycolate + Hydrochloric acid (R05287, EC 3.8.1.2). Catalysed by 2-haloacid dehalogenase: AV944_05245.
* cis-2-Chloro-4-carboxymethylenebut-2-en-1,4-olide => 2-Chloromaleylacetate. cis-2-Chloro-4-carboxymethylenebut-2-en-1,4-olide + H2O <=> 2-Chloromaleylacetate (R05511, EC 3.1.1.45). Catalysed by carboxymethylenebutenolidase: AV944_02390, AV944_15980, AV944_04495.
* trans-4-Carboxymethylenebut-2-en-4-olide => 2-Maleylacetate. trans-4-Carboxymethylenebut-2-en-4-olide + H2O <=> 2-Maleylacetate (R06838, EC 3.1.1.45). Catalysed by carboxymethylenebutenolidase: AV944_02390, AV944_15980, AV944_04495.
* cis-4-Carboxymethylenebut-2-en-4-olide => 2-Maleylacetate. cis-4-Carboxymethylenebut-2-en-4-olide + H2O <=> 2-Maleylacetate (R03893, EC 3.1.1.45). Catalysed by carboxymethylenebutenolidase: AV944_02390, AV944_15980, AV944_04495.
* Protoanemonin => cis-Acetylacrylate. Protoanemonin + H2O <=> cis-Acetylacrylate (R05510, EC 3.1.1.45). Catalysed by carboxymethylenebutenolidase: AV944_02390, AV944_15980, AV944_04495.
* 2,3,5-Trichlorodienelactone => 2,3,5-Trichloromaleylacetate. 2,3,5-Trichlorodienelactone + H2O <=> 2,3,5-Trichloromaleylacetate (R09136, EC 3.1.1.45). Catalysed by carboxymethylenebutenolidase: AV944_02390, AV944_15980, AV944_04495.
